One subsystem of Lactobacillus_plantarum_WCFS1_SEED_model (yw595/SEED), a genome-scale metabolic model of Lactiplantibacillus plantarum WCFS1: 3 reactions and 5 genes.

- Citrate <-> Acetate + Oxaloacetate in the cytosol. Citrate oxaloacetate-lyase ((pro-3S)-CH2COO- -->acetate) (EC 4.1.3.6), encoded by peg.922 and peg.923 and peg.921.
- L-Malate <-> H2O + Fumarate in the cytosol. (S)-Malate hydro-lyase (EC 4.2.1.2), encoded by peg.926.
- NAD + Dihydrolipoamide <-> NADH + H+ + Lipoamide in the cytosol. Dihydrolipoamide:NAD+ oxidoreductase (EC 1.8.1.4), encoded by peg.1790.

Genes: peg.922, peg.923, peg.921, peg.926, peg.1790

Subsystem: TCA Cycle